A KEGG organism pathway
Organism: Halophilic archaeon (Prokaryotes > Archaea > Methanobacteriota > unclassified Halobacteriales)
Genes are placed on KEGG's reference pathway by orthology. The organism may not use every step.

Reaction sequence 1 (genes listed for only part of it):
1. Acetyl-CoA + Oxaloacetate <=> Citrate. Citrate + CoA <=> Acetyl-CoA + H2O + Oxaloacetate (R00351, EC 2.3.3.1, 2.3.3.5). Catalysed by citrate synthase: Halar_3296.
2. Citrate => Isocitrate. Citrate <=> cis-Aconitate + H2O (R01325, EC 4.2.1.3). Catalysed by aconitate hydratase: Halar_1908. Then: Isocitrate <=> cis-Aconitate + H2O (R01900, EC 4.2.1.3). Catalysed by aconitate hydratase: Halar_1908. Alternatively: Citrate <=> Isocitrate (R01324, EC 4.2.1.3). Catalysed by aconitate hydratase: Halar_1908.
3. Isocitrate => 2-Oxoglutarate. Isocitrate + NADP+ <=> Oxalosuccinate + NADPH + H+ (R01899, EC 1.1.1.42). Catalysed by isocitrate dehydrogenase: Halar_2872, Halar_3418. Then: Oxalosuccinate <=> 2-Oxoglutarate + CO2 (R00268, EC 1.1.1.42). Catalysed by isocitrate dehydrogenase: Halar_2872, Halar_3418. Alternatively: Isocitrate + NADP+ <=> 2-Oxoglutarate + CO2 + NADPH + H+ (R00267, EC 1.1.1.42). Catalysed by isocitrate dehydrogenase: Halar_2872, Halar_3418.
4. 2-Oxoglutarate + Enzyme N6-(lipoyl)lysine => [Dihydrolipoyllysine-residue succinyltransferase] S-succinyldihydrolipoyllysine. Reaction R00621 then R03316 or R01700. No gene is listed for this step.
5. [Dihydrolipoyllysine-residue succinyltransferase] S-succinyldihydrolipoyllysine => Succinyl-CoA + Enzyme N6-(dihydrolipoyl)lysine. Reaction R02570. No gene is listed for this step.
6. Enzyme N6-(dihydrolipoyl)lysine => Enzyme N6-(lipoyl)lysine. Enzyme N6-(dihydrolipoyl)lysine + NAD+ <=> Enzyme N6-(lipoyl)lysine + NADH + H+ (R07618, EC 1.8.1.4). Catalysed by dihydrolipoyl dehydrogenase: Halar_2852.
Alternative to steps 4-5: 2-Oxoglutarate <=> Succinyl-CoA. 2 Reduced ferredoxin + Succinyl-CoA + CO2 + 2 H+ <=> 2 Oxidized ferredoxin + 2-Oxoglutarate + CoA (R01197, EC 1.2.7.11, 1.2.7.3). Catalysed by 2-oxoglutarate/2-oxoacid ferredoxin oxidoreductase subunit alpha: Halar_0852; 2-oxoglutarate/2-oxoacid ferredoxin oxidoreductase subunit beta: Halar_0853.
7. Succinyl-CoA <=> Succinate. ATP + Succinate + CoA <=> ADP + Orthophosphate + Succinyl-CoA (R00405, EC 6.2.1.5). Catalysed by succinyl-CoA synthetase alpha subunit: Halar_3401; succinyl-CoA synthetase beta subunit: Halar_3400. Alternatively: Succinyl-CoA + Acetate <=> Acetyl-CoA + Succinate (R10343, EC 2.8.3.18). Catalysed by succinyl-CoA:acetate CoA-transferase: Halar_0324.
8. Succinate <=> Fumarate. Quinone + Succinate <=> Hydroquinone + Fumarate (R02164, EC 1.3.5.1). Catalysed by succinate dehydrogenase flavoprotein subunit: Halar_1932; succinate dehydrogenase iron-sulfur subunit: Halar_1933; succinate dehydrogenase cytochrome b subunit: Halar_1935; succinate dehydrogenase membrane anchor subunit: Halar_1934.
9. Fumarate <=> (S)-Malate. (S)-Malate <=> Fumarate + H2O (R01082, EC 4.2.1.2). Catalysed by fumarate hydratase, class II: Halar_2608.
10. (S)-Malate <=> Oxaloacetate. (S)-Malate + NAD+ <=> Oxaloacetate + NADH + H+ (R00342, EC 1.1.1.37). Catalysed by malate dehydrogenase: Halar_2281.

Reaction sequence 2:
1. Glycerone phosphate <=> D-Glyceraldehyde 3-phosphate. D-Glyceraldehyde 3-phosphate <=> Glycerone phosphate (R01015, EC 5.3.1.1). Catalysed by triosephosphate isomerase (TIM): Halar_3533.
2. D-Glyceraldehyde 3-phosphate <=> 3-Phospho-D-glyceroyl phosphate. D-Glyceraldehyde 3-phosphate + Orthophosphate + NAD+ <=> 3-Phospho-D-glyceroyl phosphate + NADH + H+ (R01061, EC 1.2.1.59). Catalysed by glyceraldehyde-3-phosphate dehydrogenase (NAD(P)+) (phosphorylating): Halar_3698. Alternatively: D-Glyceraldehyde 3-phosphate + Orthophosphate + NADP+ <=> 3-Phospho-D-glyceroyl phosphate + NADPH + H+ (R01063, EC 1.2.1.59). Catalysed by glyceraldehyde-3-phosphate dehydrogenase (NAD(P)+) (phosphorylating): Halar_3698.
3. 3-Phospho-D-glyceroyl phosphate <=> 3-Phospho-D-glycerate. ATP + 3-Phospho-D-glycerate <=> ADP + 3-Phospho-D-glyceroyl phosphate (R01512, EC 2.7.2.3). Catalysed by phosphoglycerate kinase: Halar_3697.
4. 3-Phospho-D-glycerate <=> 2-Phospho-D-glycerate. 2-Phospho-D-glycerate <=> 3-Phospho-D-glycerate (R01518, EC 5.4.2.12). Catalysed by 2,3-bisphosphoglycerate-independent phosphoglycerate mutase: Halar_3670.
5. 2-Phospho-D-glycerate <=> Phosphoenolpyruvate. 2-Phospho-D-glycerate <=> Phosphoenolpyruvate + H2O (R00658, EC 4.2.1.11). Catalysed by enolase 1/2/3: Halar_1549.
6. Phosphoenolpyruvate => Pyruvate. ATP + Pyruvate <=> ADP + Phosphoenolpyruvate (R00200, EC 2.7.1.40). Catalysed by pyruvate kinase: Halar_3112.

Reaction sequence 3:
1. Glycine + Lipoylprotein <=> [Protein]-S8-aminomethyldihydrolipoyllysine + CO2 (R03425, EC 1.4.4.2). Catalysed by glycine cleavage system P protein (glycine dehydrogenase) subunit 1: Halar_2083; glycine cleavage system P protein (glycine dehydrogenase) subunit 2: Halar_2084.
2. [Protein]-S8-aminomethyldihydrolipoyllysine + Tetrahydrofolate <=> Dihydrolipoylprotein + 5,10-Methylenetetrahydrofolate + Ammonia (R04125, EC 2.1.2.10). Catalysed by glycine cleavage system T protein (aminomethyltransferase): Halar_0895, Halar_2081.
3. Dihydrolipoylprotein => Lipoylprotein. Dihydrolipoylprotein + NAD+ <=> Lipoylprotein + NADH + H+ (R03815, EC 1.8.1.4). Catalysed by dihydrolipoyl dehydrogenase: Halar_2852.
4. From the substrate of step 2: Glycine + Tetrahydrofolate => Ammonia + 5,10-Methylenetetrahydrofolate. Glycine + Tetrahydrofolate + NAD+ <=> 5,10-Methylenetetrahydrofolate + Ammonia + CO2 + NADH + H+ (R01221, EC 1.4.1.27). Catalysed by glycine cleavage system P protein (glycine dehydrogenase) subunit 1: Halar_2083; glycine cleavage system P protein (glycine dehydrogenase) subunit 2: Halar_2084; dihydrolipoyl dehydrogenase: Halar_2852; glycine cleavage system T protein (aminomethyltransferase): Halar_0895, Halar_2081; glycine cleavage system H protein: Halar_2082.

Reaction sequence 4:
1. Propanoyl-CoA => (S)-Methylmalonyl-CoA. ATP + Propanoyl-CoA + HCO3- <=> ADP + Orthophosphate + (S)-Methylmalonyl-CoA (R01859, EC 6.4.1.3). Catalysed by acetyl-CoA/propionyl-CoA/long-chain acyl-CoA carboxylase, biotin carboxylase, biotin carboxyl carrier protein: Halar_1727; acetyl-CoA/propionyl-CoA carboxylase carboxyl transferase subunit: Halar_1885; acetyl-CoA/propionyl-CoA carboxylase, PccX subunit: Halar_1886.
2. (S)-Methylmalonyl-CoA => (R)-Methylmalonyl-CoA. (R)-Methylmalonyl-CoA <=> (S)-Methylmalonyl-CoA (R02765, EC 5.1.99.1). Catalysed by methylmalonyl-CoA/ethylmalonyl-CoA epimerase: Halar_1372.
3. (R)-Methylmalonyl-CoA <=> Succinyl-CoA (R00833, EC 5.4.99.2). Catalysed by methylmalonyl-CoA mutase, N-terminal domain: Halar_0842, Halar_1374; methylmalonyl-CoA mutase, C-terminal domain: Halar_3651.

Reaction sequence 5 (genes listed for only part of it):
1. alpha-D-Glucose => alpha-D-Glucose 6-phosphate. ATP + alpha-D-Glucose <=> ADP + alpha-D-Glucose 6-phosphate (R01786, EC 2.7.1.2). Catalysed by glucokinase: Halar_3113.
2. alpha-D-Glucose 6-phosphate <=> D-Fructose 6-phosphate (R13199, EC 5.3.1.9). Catalysed by glucose-6-phosphate isomerase: Halar_2775.
3. D-Fructose 6-phosphate => D-Fructose 1,6-bisphosphate. Reaction R00756 or R05805. No gene is listed for this step.
4. D-Fructose 1,6-bisphosphate <=> Glycerone phosphate + D-Glyceraldehyde 3-phosphate (R01068, EC 4.1.2.13). Catalysed by fructose-bisphosphate aldolase, class I: Halar_0751; fructose-bisphosphate aldolase / 2-amino-3,7-dideoxy-D-threo-hept-6-ulosonate synthase: Halar_3168.
5. Glycerone phosphate <=> D-Glyceraldehyde 3-phosphate. Reaction R01015 (Halar_3533), as in step 1 of reaction sequence 2.
6. D-Glyceraldehyde 3-phosphate <=> 3-Phospho-D-glyceroyl phosphate. Reaction R01061 (Halar_3698), as in step 2 of reaction sequence 2. Alternatively: Reaction R01063 (Halar_3698), as in step 2 of reaction sequence 2.
7. 3-Phospho-D-glyceroyl phosphate <=> 3-Phospho-D-glycerate. Reaction R01512 (Halar_3697), as in step 3 of reaction sequence 2.
8. 3-Phospho-D-glycerate <=> 2-Phospho-D-glycerate. Reaction R01518 (Halar_3670), as in step 4 of reaction sequence 2.
9. 2-Phospho-D-glycerate <=> Phosphoenolpyruvate. Reaction R00658 (Halar_1549), as in step 5 of reaction sequence 2.
10. Phosphoenolpyruvate => Pyruvate. Reaction R00200 (Halar_3112), as in step 6 of reaction sequence 2.

Reaction sequence 6 (genes listed for only part of it):
1. Acetyl-CoA <=> Pyruvate. 2 Reduced ferredoxin + Acetyl-CoA + CO2 + 2 H+ <=> 2 Oxidized ferredoxin + Pyruvate + CoA (R01196, EC 1.2.7.1, 1.2.7.11). Catalysed by pyruvate ferredoxin oxidoreductase alpha subunit: Halar_3527; pyruvate ferredoxin oxidoreductase beta subunit: Halar_3528; 2-oxoglutarate/2-oxoacid ferredoxin oxidoreductase subunit alpha: Halar_0852; 2-oxoglutarate/2-oxoacid ferredoxin oxidoreductase subunit beta: Halar_0853.
2. Pyruvate => Phosphoenolpyruvate. ATP + Pyruvate + H2O <=> AMP + Phosphoenolpyruvate + Orthophosphate (R00199, EC 2.7.9.2). Catalysed by pyruvate, water dikinase: Halar_0953.
3. Phosphoenolpyruvate => Oxaloacetate. Reaction R00345. No gene is listed for this step.
4. Oxaloacetate <=> (S)-Malate. Reaction R00342 (Halar_2281), as in step 10 of reaction sequence 1.
5. (S)-Malate <=> Fumarate. Reaction R01082 (Halar_2608), as in step 9 of reaction sequence 1.
6. Fumarate <=> Succinate. Reaction R02164 (Halar_1932, Halar_1933, Halar_1935, Halar_1934), as in step 8 of reaction sequence 1.
7. Succinate <=> Succinyl-CoA. Reaction R00405 (Halar_3401, Halar_3400), as in step 7 of reaction sequence 1.
8. Succinyl-CoA <=> 2-Oxoglutarate. Reaction R01197 (Halar_0852, Halar_0853), as in the alternative to steps 4-5 of reaction sequence 1.
9. 2-Oxoglutarate <=> Isocitrate. Reaction R00267 (Halar_2872, Halar_3418), as in step 3 of reaction sequence 1.
10. Isocitrate => cis-Aconitate. Reaction R01900 (Halar_1908), as in step 2 of reaction sequence 1.
11. cis-Aconitate => Citrate. Reaction R01325 (Halar_1908), as in step 2 of reaction sequence 1.
12. Citrate => (3S)-Citryl-CoA. Reaction R01322. No gene is listed for this step.
13. (3S)-Citryl-CoA => Oxaloacetate + Acetyl-CoA. Reaction R00354. No gene is listed for this step.

Reaction sequence 7 (genes listed for only part of it):
1. Glycine => L-Serine. 5,10-Methylenetetrahydrofolate + Glycine + H2O <=> Tetrahydrofolate + L-Serine (R00945, EC 2.1.2.1). Catalysed by glycine hydroxymethyltransferase: Halar_1721.
2. L-Serine => Hydroxypyruvate. L-Serine + Glyoxylate <=> Hydroxypyruvate + Glycine (R00588, EC 2.6.1.45). Catalysed by alanine-glyoxylate transaminase / serine-glyoxylate transaminase / serine-pyruvate transaminase: Halar_1625.
3. Hydroxypyruvate => D-Glycerate. Reaction R01388. No gene is listed for this step.
4. D-Glycerate => 2-Phospho-D-glycerate. D-Glycerate + ATP <=> 2-Phospho-D-glycerate + ADP (R08572, EC 2.7.1.165). Catalysed by glycerate 2-kinase: Halar_1483.
5. 2-Phospho-D-glycerate <=> Phosphoenolpyruvate. Reaction R00658 (Halar_1549), as in step 5 of reaction sequence 2.
6. Phosphoenolpyruvate => Oxaloacetate. Reaction R00345. No gene is listed for this step.
7. Oxaloacetate <=> (S)-Malate. Reaction R00342 (Halar_2281), as in step 10 of reaction sequence 1.
8. (S)-Malate => L-Malyl-CoA. Reaction R01256. No gene is listed for this step.
9. L-Malyl-CoA <=> Glyoxylate. Reaction R00473. No gene is listed for this step.
10. Glyoxylate => Glycine. Reaction R00588 (Halar_1625), as in step 2 of reaction sequence 7.

Reaction sequence 8 (genes listed for only part of it):
1. D-Gluconic acid => 2-Dehydro-3-deoxy-D-gluconate. D-Gluconic acid <=> 2-Dehydro-3-deoxy-D-gluconate + H2O (R01538, EC 4.2.1.140). Catalysed by gluconate/galactonate dehydratase: Halar_1011, Halar_3730.
2. 2-Dehydro-3-deoxy-D-gluconate => 2-Dehydro-3-deoxy-6-phospho-D-gluconate. ATP + 2-Dehydro-3-deoxy-D-gluconate <=> ADP + 2-Dehydro-3-deoxy-6-phospho-D-gluconate (R01541, EC 2.7.1.178, 2.7.1.45). Catalysed by 2-dehydro-3-deoxygluconokinase: Halar_1021, Halar_3731.
3. 2-Dehydro-3-deoxy-6-phospho-D-gluconate <=> D-Glyceraldehyde 3-phosphate + Pyruvate. Reaction R05605. No gene is listed for this step.
4. D-Glyceraldehyde 3-phosphate <=> 3-Phospho-D-glyceroyl phosphate. Reaction R01061 (Halar_3698), as in step 2 of reaction sequence 2. Alternatively: Reaction R01063 (Halar_3698), as in step 2 of reaction sequence 2.
5. 3-Phospho-D-glyceroyl phosphate <=> 3-Phospho-D-glycerate. Reaction R01512 (Halar_3697), as in step 3 of reaction sequence 2.

Reaction sequence 9 (genes listed for only part of it):
1. beta-D-Glucose 6-phosphate => D-Glucono-1,5-lactone 6-phosphate. beta-D-Glucose 6-phosphate + NAD+ <=> D-Glucono-1,5-lactone 6-phosphate + NADH + H+ (R10907, EC 1.1.1.388). Catalysed by NAD+ dependent glucose-6-phosphate dehydrogenase: Halar_2838, Halar_3481.
2. D-Glucono-1,5-lactone 6-phosphate => 6-Phospho-D-gluconate. Reaction R02035. No gene is listed for this step.
3. 6-Phospho-D-gluconate => D-Ribulose 5-phosphate. 6-Phospho-D-gluconate + NADP+ <=> D-Ribulose 5-phosphate + CO2 + NADPH + H+ (R01528, EC 1.1.1.44). Catalysed by 6-phosphogluconate dehydrogenase: Halar_2274. Alternatively: 6-Phospho-D-gluconate + NAD+ <=> D-Ribulose 5-phosphate + CO2 + NADH + H+ (R10221, EC 1.1.1.343). Catalysed by 6-phosphogluconate dehydrogenase: Halar_2274.

Reaction sequence 10 (genes listed for only part of it):
1. 3-Phospho-D-glycerate => 3-Phosphonooxypyruvate. 3-Phospho-D-glycerate + NAD+ <=> 3-Phosphonooxypyruvate + NADH + H+ (R01513, EC 1.1.1.95). Catalysed by D-3-phosphoglycerate dehydrogenase / 2-oxoglutarate reductase: Halar_0319, Halar_1186.
2. 3-Phosphonooxypyruvate => O-Phospho-L-serine. Reaction R04173. No gene is listed for this step.
3. O-Phospho-L-serine => L-Serine. O-Phospho-L-serine + H2O <=> L-Serine + Orthophosphate (R00582, EC 3.1.3.3). Catalysed by phosphoserine phosphatase: Halar_1185.

Further reactions:
Acetyl-CoA => Malonyl-CoA. ATP + Acetyl-CoA + HCO3- <=> ADP + Orthophosphate + Malonyl-CoA (R00742, EC 6.4.1.2). Catalysed by acetyl-CoA/propionyl-CoA/long-chain acyl-CoA carboxylase, biotin carboxylase, biotin carboxyl carrier protein: Halar_1727; acetyl-CoA/propionyl-CoA carboxylase carboxyl transferase subunit: Halar_1885; acetyl-CoA/propionyl-CoA carboxylase, PccX subunit: Halar_1886.
Crotonoyl-CoA <=> (S)-3-Hydroxybutanoyl-CoA. (S)-3-Hydroxybutanoyl-CoA <=> Crotonoyl-CoA + H2O (R03026, EC 4.2.1.150, 4.2.1.17). Catalysed by short-chain-enoyl-CoA hydratase: Halar_1030, Halar_1384, Halar_3553; enoyl-CoA hydratase / 3-hydroxyacyl-CoA dehydrogenase: Halar_1751.
(S)-3-Hydroxybutanoyl-CoA <=> Acetoacetyl-CoA. (S)-3-Hydroxybutanoyl-CoA + NAD+ <=> Acetoacetyl-CoA + NADH + H+ (R01975, EC 1.1.1.35). Catalysed by enoyl-CoA hydratase / 3-hydroxyacyl-CoA dehydrogenase: Halar_1751.
Acetoacetyl-CoA <=> Acetyl-CoA. 2 Acetyl-CoA <=> CoA + Acetoacetyl-CoA (R00238, EC 2.3.1.9). Catalysed by acetyl-CoA C-acetyltransferase: Halar_1165, Halar_3556, Halar_3616.
(2S)-Ethylmalonyl-CoA <=> (2R)-Ethylmalonyl-CoA (R09979, EC 5.1.99.1). Catalysed by methylmalonyl-CoA/ethylmalonyl-CoA epimerase: Halar_1372.
D-Fructose 1,6-bisphosphate => D-Fructose 6-phosphate. D-Fructose 1,6-bisphosphate + H2O <=> D-Fructose 6-phosphate + Orthophosphate (R00762, EC 3.1.3.11). Catalysed by fructose-1,6-bisphosphatase I: Halar_0750.
D-Erythrose 4-phosphate + Glycerone phosphate => Sedoheptulose 1,7-bisphosphate. Sedoheptulose 1,7-bisphosphate <=> Glycerone phosphate + D-Erythrose 4-phosphate (R01829, EC 4.1.2.13). Catalysed by fructose-bisphosphate aldolase, class I: Halar_0751.
D-Ribose 5-phosphate <=> D-Ribulose 5-phosphate (R01056, EC 5.3.1.6). Catalysed by ribose 5-phosphate isomerase A: Halar_3009.
Glyoxylate + L-Glutamate => 2-Oxoglutarate + Glycine. Glycine + 2-Oxoglutarate <=> Glyoxylate + L-Glutamate (R00372, EC 2.6.1.44). Catalysed by alanine-glyoxylate transaminase / serine-glyoxylate transaminase / serine-pyruvate transaminase: Halar_1625.
Glyoxylate => Glycine. L-Alanine + Glyoxylate <=> Pyruvate + Glycine (R00369, EC 2.6.1.44). Catalysed by alanine-glyoxylate transaminase / serine-glyoxylate transaminase / serine-pyruvate transaminase: Halar_1625.
5-Formyl-5,6,7,8-tetrahydromethanopterin <=> 5,10-Methenyltetrahydromethanopterin. 5,10-Methenyltetrahydromethanopterin + H2O <=> 5-Formyl-5,6,7,8-tetrahydromethanopterin + H+ (R03464, EC 3.5.4.27). Catalysed by methenyltetrahydromethanopterin cyclohydrolase: Halar_1179.
5,10-Methylenetetrahydromethanopterin => 5-Methyl-5,6,7,8-tetrahydromethanopterin. 5,10-Methylenetetrahydromethanopterin + Reduced coenzyme F420 <=> 5-Methyl-5,6,7,8-tetrahydromethanopterin + Coenzyme F420 (R04464, EC 1.5.98.2). Catalysed by 5,10-methylenetetrahydromethanopterin reductase: Halar_1772.
Acetate => Acetyl-CoA. ATP + Acetate + CoA <=> AMP + Diphosphate + Acetyl-CoA (R00235, EC 6.2.1.1). Catalysed by acetyl-CoA synthetase: Halar_0840, Halar_2632.
10-Formyltetrahydrofolate => 5,10-Methenyltetrahydrofolate. 5,10-Methenyltetrahydrofolate + H2O <=> 10-Formyltetrahydrofolate + H+ (R01655, EC 3.5.4.9). Catalysed by methylenetetrahydrofolate dehydrogenase (NADP+) / methenyltetrahydrofolate cyclohydrolase: Halar_1720.
5,10-Methenyltetrahydrofolate => 5,10-Methylenetetrahydrofolate. 5,10-Methylenetetrahydrofolate + NADP+ <=> 5,10-Methenyltetrahydrofolate + NADPH (R01220, EC 1.5.1.5). Catalysed by methylenetetrahydrofolate dehydrogenase (NADP+) / methenyltetrahydrofolate cyclohydrolase: Halar_1720.
(S)-Malate <=> Pyruvate + CO2. (S)-Malate + NADP+ <=> Pyruvate + CO2 + NADPH + H+ (R00216, EC 1.1.1.40). Catalysed by malate dehydrogenase (oxaloacetate-decarboxylating)(NADP+): Halar_0720.
O-Acetyl-L-serine + Hydrogen sulfide => L-Cysteine. O-Acetyl-L-serine + Hydrogen sulfide <=> L-Cysteine + Acetate (R00897, EC 2.5.1.47). Catalysed by cysteine synthase: Halar_3546.
D-Ribose 5-phosphate <=> 5-Phospho-alpha-D-ribose 1-diphosphate. ATP + D-Ribose 5-phosphate <=> AMP + 5-Phospho-alpha-D-ribose 1-diphosphate (R01049, EC 2.7.6.1). Catalysed by ribose-phosphate pyrophosphokinase: Halar_3405.
2-Oxoglutarate <=> L-Glutamate. L-Glutamate + NADP+ + H2O <=> 2-Oxoglutarate + Ammonia + NADPH + H+ (R00248, EC 1.4.1.3). Catalysed by glutamate dehydrogenase (NAD(P)+): Halar_0758, Halar_2452.
(Z)-But-2-ene-1,2,3-tricarboxylate <=> (2S,3R)-3-Hydroxybutane-1,2,3-tricarboxylate. (2S,3R)-3-Hydroxybutane-1,2,3-tricarboxylate <=> (Z)-But-2-ene-1,2,3-tricarboxylate + H2O (R04425, EC 4.2.1.99). Catalysed by aconitate hydratase A / 2-methylisocitrate dehydratase: Halar_1908.
D-Glyceraldehyde => D-Glycerate. D-Glyceraldehyde + H2O + Oxidized ferredoxin <=> D-Glycerate + H+ + Reduced ferredoxin (R08571, EC 1.2.7.5). Catalysed by aldehyde:ferredoxin oxidoreductase: Halar_1218, Halar_1250, Halar_1665, Halar_2177, Halar_2238, Halar_3117.
Pyruvate => Acetyl-CoA. Pyruvate + CoA + NAD+ <=> Acetyl-CoA + CO2 + NADH + H+ (R00209, EC 1.2.1.104). Catalysed by pyruvate dehydrogenase E1 component subunit alpha: Halar_2849; pyruvate dehydrogenase E1 component subunit beta: Halar_2850; dihydrolipoyl dehydrogenase: Halar_2852; pyruvate dehydrogenase E2 component (dihydrolipoyllysine-residue acetyltransferase): Halar_2851.
(S)-3-Hydroxybutanoyl-CoA <=> Acetoacetyl-CoA. (S)-3-Hydroxybutanoyl-CoA + NADP+ <=> Acetoacetyl-CoA + NADPH + H+ (R01976, EC 1.1.1.157). Catalysed by 3-hydroxybutyryl-CoA dehydrogenase: Halar_0753, Halar_3554.
2-Oxoglutarate => Succinyl-CoA. 2-Oxoglutarate + CoA + NAD+ <=> Succinyl-CoA + CO2 + NADH + H+ (R08549, EC 1.2.1.105). Catalysed by dihydrolipoyl dehydrogenase: Halar_2852.
alpha-D-Glucose 6-phosphate <=> beta-D-Fructose 6-phosphate (R02740, EC 5.3.1.9). Catalysed by glucose-6-phosphate isomerase: Halar_2775.
L-Serine => Ammonia + Pyruvate. L-Serine <=> Pyruvate + Ammonia (R00220, EC 4.3.1.19). Catalysed by threonine dehydratase: Halar_2646, Halar_3192, Halar_3346.
Formate => CO2. Formate + NAD+ <=> H+ + CO2 + NADH (R00519, EC 1.17.1.9). Catalysed by formate dehydrogenase major subunit: Halar_1242, Halar_1646; formate dehydrogenase iron-sulfur subunit: Halar_1241.

Other genes on the map:
Halar_3718: Alcohol dehydrogenase GroES domain protein [K22969; EC 1.1.1.47]

Name of this pathway: Carbon metabolism - Halophilic archaeon
KEGG pathway hah01200
Class: Pathway map

Carbon metabolism is the most basic aspect of life. This map presents an overall view of central carbon metabolism, where the number of carbons is shown for each compound denoted by a circle, excluding a cofactor (CoA, CoM, THF, or THMPT) that is replaced by an asterisk. The map contains carbon utilization pathways of glycolysis (map00010), pentose phosphate pathway (map00030), and citrate cycle (map00020), and six known carbon fixation pathways (map00710 and map00720) as well as some pathways of methane metabolism (map00680). The six carbon fixation pathways are: (1) reductive pentose phosphate cycle (Calvin cycle) in plants and cyanobacteria that perform oxygenic photosynthesis, (2) reductive citrate cycle in photosynthetic green sulfur bacteria and some chemolithoautotrophs, (3) 3-hydroxypropionate bi-cycle in photosynthetic green nonsulfur bacteria, two variants of 4-hydroxybutyrate pathways in Crenarchaeota called (4) hydroxypropionate-hydroxybutyrate cycle and (5) dicarboxylate-hydroxybutyrate cycle, and (6) reductive acetyl-CoA pathway in methanogenic bacteria.

Modules complete in this genome:
Citrate cycle, first carbon oxidation, oxaloacetate => 2-oxoglutarate (M00010)
Citrate cycle, second carbon oxidation, 2-oxoglutarate => oxaloacetate (M00011)
Glycolysis, core module involving three-carbon compounds (M00002)
PRPP biosynthesis, ribose-5P => PRPP (M00005)
Citrate cycle (TCA cycle, Krebs cycle) (M00009)
Propanoyl-CoA metabolism, propanoyl-CoA => succinyl-CoA (M00741)
Glycine cleavage system (M00621)
Pyruvate oxidation, pyruvate => acetyl-CoA (M00307)
